Path2Models BMID000000141756: Lysine degradation
Organism: Corynebacterium diphtheriae (strain HC04)
2 reactions and 4 genes.
The model assigns no subsystems; reactions are grouped by the KEGG pathway of their KEGG reaction, so a group may be only a fragment of its pathway. Arrows are two-way because the pipeline did not curate directions.

- H2O + crotonoyl-CoA(4-) <-> (S)-3-hydroxybutanoyl-CoA(4-) in the intracellular. (S)-3-Hydroxybutanoyl-CoA hydro-lyase (EC 4.2.1.-, 4.2.1.116, 4.2.1.17, 4.2.1.55), encoded by CDHC04_0717 or MetaCyc_GHZI_739_MONOMER or MetaCyc_GHZI_828_MONOMER.
- dihydrolipoylprotein + glutaryl-CoA(5-) <-> CoA + [Dihydrolipoyllysine-residue succinyltransferase] S-glutaryldihydrolipoyllysine in the intracellular. Glutaryl-CoA:dihydrolipoamide S-succinyltransferase (EC 2.3.1.61), encoded by CDHC04_1551.